One subsystem of agita_genomic (mishakula-group/Dechloromonas_agitata_GSM), a genome-scale metabolic model of an organism or community that the file does not name: 18 reactions and 6 genes.

1. pyruvate:thiamin diphosphate acetaldehydetransferase (decarboxylating), EC 1.2.4.1
   H+-c0 + Pyruvate-c0 + TPP-c0 → CO2-c0 + 2-Hydroxyethyl-ThPP-c0  (cytosol)
   Genes: NZ_KI912532_1_1383531_1382638 and (NZ_KI912532_1_2337669_2335999 or NZ_KI912532_1_3446286_3444598) and NZ_KI912532_1_3444569_3444081

2. ethanol:NAD+ oxidoreductase, EC 1.1.1.1
   NAD-c0 + Ethanol-c0 ⇌ H+-c0 + NADH-c0 + Acetaldehyde-c0  (cytosol)
   Genes: NZ_KI912532_1_1578478_1579611

3. retinol:NAD+ oxidoreductase, EC 1.1.1.1
   NAD-c0 + Retinol-c0 ⇌ H+-c0 + NADH-c0 + Retinal-c0  (cytosol)
   Genes: NZ_KI912532_1_1578478_1579611

4. Propane-1,3-diol:NAD+ 1-oxidoreductase, EC 1.1.1.202
   H+-c0 + NADH-c0 + Propanal-c0 ⇌ NAD-c0 + Optal-c0  (cytosol)
   Genes: NZ_KI912532_1_1578478_1579611

5. Glycerol:NAD+ oxidoreductase, EC 1.1.1.21, 1.1.1.139
   NAD-c0 + Glycerol-c0 → H+-c0 + NADH-c0 + D-Glyceraldehyde-c0  (cytosol)
   Genes: NZ_KI912532_1_1578478_1579611 or NZ_KI912532_1_2258826_2259962 Closed in the default model.

6. Phenylethylalcohol:NAD+ oxidoreductase, EC 1.1.1.1
   NAD-c0 + 2-phenylethanol-c0 ⇌ H+-c0 + NADH-c0 + alpha-Tolualdehyde-c0  (cytosol)
   Genes: NZ_KI912532_1_1578478_1579611

7. 4-Hydroxyphenylethanol:NAD+ oxidoreductase, EC 1.1.1.1
   NAD-c0 + Tyrosol ⇌ H+-c0 + NADH-c0 + 4-Hydroxyphenylacetaldehyde-c0  (cytosol)
   Genes: NZ_KI912532_1_1578478_1579611

8. rxn03282, EC 1.1.1.1
   NAD-c0 + 5beta-Cholestane-3alpha,7alpha,26-triol ⇌ H+-c0 + NADH-c0 + 3alpha,7alpha-Dihydroxy-5beta-cholestan-26-al  (cytosol)
   Genes: NZ_KI912532_1_1578478_1579611

9. 3,4-dihydroxyphenylethyleneglycol:NAD+ oxidoreductase, EC 1.1.1.1
   NAD-c0 + 3,4-Dihydroxyphenylethyleneglycol-c0 ⇌ H+-c0 + NADH-c0 + 3,4-Dihydroxymandelaldehyde-c0  (cytosol)
   Genes: NZ_KI912532_1_1578478_1579611

10. 3-Methylbutanol:NAD(P) oxidoreductase, EC 1.1.1.1
   NAD-c0 + Isoamyl alcohol-c0 ⇌ H+-c0 + NADH-c0 + 3-Methylbutanal-c0  (cytosol)
   Genes: NZ_KI912532_1_1578478_1579611

11. 1-hydroxymethylnaphthalene:NAD+ oxidoreductase, EC 1.1.1.1
   NAD-c0 + 1-Naphthalenemethanol ⇌ H+-c0 + NADH-c0 + 1-Naphthaldehyde  (cytosol)
   Genes: NZ_KI912532_1_1578478_1579611

12. (2-naphthyl)methanol:NAD+ oxidoreductase, EC 1.1.1.1
   NAD-c0 + (2-Naphthyl)methanol ⇌ H+-c0 + NADH-c0 + 2-Naphthaldehyde  (cytosol)
   Genes: NZ_KI912532_1_1578478_1579611

13. Trichloroethanol:NAD+ oxidoreductase, EC 1.1.1.1
   H+-c0 + NADH-c0 + Chloral hydrate → H2O-c0 + NAD-c0 + Trichloroethanol  (cytosol)
   Genes: NZ_KI912532_1_1578478_1579611

14. alcophosphamide:NAD+ oxidoreductase, EC 1.1.1.1
   H+-c0 + NADH-c0 + Aldophosphamide ⇌ NAD-c0 + Alcophosphamide  (cytosol)
   Genes: NZ_KI912532_1_1578478_1579611

15. 2-phenyl-1,3-propanediol monocarbamate:NAD+ oxidoreductase, EC 1.1.1.1
   NAD-c0 + 2-Phenyl-1,3-propanediol monocarbamate ⇌ H+-c0 + NADH-c0 + 3-Carbamoyl-2-phenylpropionaldehyde  (cytosol)
   Genes: NZ_KI912532_1_1578478_1579611

16. 4-hydroxy-5-phenyltetrahydro-1,3-oxazin-2-one:NAD+ oxidoreductase, EC 1.1.1.1
   NAD-c0 + 4-Hydroxy-5-phenyltetrahydro-1,3-oxazin-2-one ⇌ H+-c0 + NADH-c0 + 5-Phenyl-1,3-oxazinane-2,4-dione  (cytosol)
   Genes: NZ_KI912532_1_1578478_1579611

17. trans-3-Chloro-2-propene-1-ol:NAD+ oxidoreductase, EC 1.1.1.1
   NAD-c0 + trans-3-Chloro-2-propene-1-ol ⇌ H+-c0 + NADH-c0 + 3-Chloroallyl aldehyde  (cytosol)
   Genes: NZ_KI912532_1_1578478_1579611

18. cis-3-Chloro-2-propene-1-ol:NAD+ oxidoreductase, EC 1.1.1.1
   NAD-c0 + cis-3-Chloro-2-propene-1-ol ⇌ H+-c0 + NADH-c0 + cis-3-Chloroallyl aldehyde  (cytosol)
   Genes: NZ_KI912532_1_1578478_1579611

Genes: NZ_KI912532_1_1383531_1382638, NZ_KI912532_1_2337669_2335999, NZ_KI912532_1_3446286_3444598, NZ_KI912532_1_3444569_3444081, NZ_KI912532_1_1578478_1579611, NZ_KI912532_1_2258826_2259962

Subsystem: pyruvate fermentation to ethanol II